GCF_916862475 (apachecolab/GEM-Generation-Pipeline): Glycerolipid metabolism
Organism: an organism or community that the file does not name
3 reactions and 7 genes.
The model file names no subsystems; reactions are grouped by the subsystem or pathway that their identifiers have in BiGG, VMH, KEGG or MetaCyc, so a group may be only a fragment of its pathway.

1. Alcohol dehydrogenase  glycerol  NADP, EC 1.1.1.2, 1.1.1.21, 1.1.1.372, 1.1.1.72
   D-Glyceraldehyde + H+ + NADPH <-> Glycerol + NADP+  (cytosol)
   Genes: WP_056864472.1 or WP_228941945.1 or WP_228942855.1

2. Dihydroxyacetone kinase, EC 2.7.1.29
   ATP + Dihydroxyacetone -> ADP + Dihydroxyacetone phosphate + H+  (cytosol)
   Genes: WP_056863485.1

3. D-Glyceraldehyde dehydrogenase, EC 1.2.1.3
   D-Glyceraldehyde + H2O + NAD+ -> (R)-Glycerate + 2 H+ + NADH  (cytosol)
   Genes: WP_228941295.1 or WP_228941357.1 or WP_228941949.1

Genes: WP_056864472.1, WP_228941945.1, WP_228942855.1, WP_056863485.1, WP_228941295.1, WP_228941357.1, WP_228941949.1